KBase model GCF_001402875.1: Cysteine and methionine metabolism
Organism: Blastochloris viridis
14 reactions and 19 genes.
The model file names no subsystems; reactions are grouped by the subsystem or pathway that their identifiers have in BiGG, VMH, KEGG or MetaCyc, so a group may be only a fragment of its pathway.

reaction | equation | compartment | EC | gene rule | PMID
rxn00423_c0: acetyl-CoA:L-serine O-acetyltransferase | Acetyl-CoA + L-Serine => CoA + O-Acetyl-L-serine | cytosol | 2.3.1.30 | BVIR_RS10305 and BVIR_RS06560 | -
rxn00649_c0: O3-acetyl-L-serine:hydrogen-sulfide 2-amino-2-carboxyethyltransferase | H2S + O-Acetyl-L-serine => Acetate + L-Cysteine | cytosol | 2.5.1.47, 2.5.1.65 | BVIR_RS09960 and BVIR_RS15515 | -
rxn00566_c0: L-Cysteine hydrogen-sulfide-lyase (deaminating; pyruvate-forming) | H2O + L-Cysteine => NH3 + Pyruvate + H+ + H2S | cytosol | 4.1.99.1, 4.4.1.1, 4.4.1.28 | BVIR_RS01790 or BVIR_RS07420 | -
rxn05957_c0: O4-succinyl-L-homoserine:hydrogen sulfide S-(3-amino-3-carboxypropyl)transferase | H2S + O-Succinyl-L-homoserine => Succinate + Homocysteine | cytosol | 2.5.1.-, 2.5.1.48 | BVIR_RS02410 and BVIR_RS10750 and BVIR_RS12205 and BVIR_RS07690 | -
rxn03052_c0: 5-Methyltetrahydropteroyltri-L-glutamate:L-homocysteine S-methyltransferase | Homocysteine + 5-Methyltetrahydropteroyltri-L-glutamate <=> L-Methionine + Tetrahydropteroyltri-L-glutamate | cytosol | 2.1.1.14 | BVIR_RS10265 | -
rxn00126_c0: ATP:L-methionine S-adenosyltransferase | H2O + ATP + L-Methionine => Phosphate + PPi + S-Adenosyl-L-methionine + H+ | cytosol | 2.5.1.6 | BVIR_RS03060 | -
rxn06077_c0: L-methionine:oxidized-thioredoxin S-oxidoreductase | H2O + L-Methionine + trdox <=> L-Methionine S-oxide + trdrd | cytosol | 1.8.4.13, 1.8.4.14 | BVIR_RS01055 | -
rxn06078_c0: O-acetyl-L-homoserine acetate-lyase (L-homocysteine forming) | H2S2O3 + O-Acetyl-L-homoserine + trdrd => Acetate + H+ + Sulfite + Homocysteine + trdox | cytosol | - | BVIR_RS02410 and BVIR_RS10750 and BVIR_RS12205 and BVIR_RS07690 | -
rxn00693_c0: 5-Methyltetrahydrofolate:L-homocysteine S-methyltransferase | Homocysteine + 5-Methyltetrahydrofolate <=> L-Methionine + Tetrahydrofolate | cytosol | 2.1.1.13 | BVIR_RS01905 | -
rxn00141_c0: S-Adenosyl-L-homocysteine hydrolase | H2O + S-Adenosyl-homocysteine <=> Homocysteine + Adenosine | cytosol | 3.3.1.1 | BVIR_RS15120 and BVIR_RS10250 | -
rxn00952_c0: O-acetyl-L-homoserine:hydrogen sulfide S-(3-amino-3-carboxypropyl)transferase | H2S + O-Acetyl-L-homoserine => Acetate + Homocysteine | cytosol | 2.5.1.49, 4.2.99.10 | BVIR_RS02410 and BVIR_RS10750 and BVIR_RS12205 and BVIR_RS07690 | -
rxn01022_c0: S-methyl-5'-thioadenosine:phosphate S-methyl-5-thio-alpha-D-ribosyl-transferase | Phosphate + 5-Methylthioadenosine <=> Adenine + methylthioribose-1-phosphate | cytosol | 2.4.2.28 | BVIR_RS12055 | -
rxn03057_c0: 5-Methylthio-5-deoxy-D-ribose-1-phosphate ketol-isomerase | methylthioribose-1-phosphate <=> methylthioribulose-1-phosphate | cytosol | 5.3.1.23 | BVIR_RS15850 | -
rxn01303_c0: Acetyl-CoA:L-homoserine O-acetyltransferase | Acetyl-CoA + L-Homoserine => CoA + O-Acetyl-L-homoserine | cytosol | 2.3.1.31 | BVIR_RS00780 | -